Oscillatoria-nigro-viridis (paromita98/RECONSTRUCTION-OF-GENOME-SCALE-METABOLIC-MODEL): (4Z,7Z,10Z,13Z,16Z)-docosapentaenoate biosynthesis (6-desaturase)
Organism: an organism or community that the file does not name
6 reactions.

- 3-Hydroxypropanoyl-CoA <=> H2O + Acrylyl-CoA in the cytosol. 3-Hydroxypropionyl-CoA hydro-lyase (EC 4.2.1.116), no gene assigned. KEGG R03045; MetaNetX MNXR100691.
- H+ + O2 + strcoa => H2O2 + (2E)-Octadecenoyl-CoA in the cytosol. acyl-CoA oxidase (octadecanoyl-CoA), peroxisomal (EC 1.3.3.6), no gene assigned.
- O2 + Palmitoyl-CoA => H2O2 + (2E)-Hexadecenoyl-CoA in the cytosol. acyl-CoA oxidase (hexadecanoyl-CoA), peroxisomal (EC 1.3.3.6), no gene assigned.
- O2 + Myristoyl-CoA => H2O2 + (2E)-Tetradecenoyl-CoA in the cytosol. acyl-CoA oxidase (EC 1.3.3.6), no gene assigned.
- O2 + Lauroyl-CoA => H2O2 + (2E)-Dodecenoyl-CoA in the cytosol. acyl-CoA oxidase (dodecanoyl-CoA), peroxisomal (EC 1.3.3.6), no gene assigned.
- O2 + Decanoyl-CoA => H2O2 + (2E)-Decenoyl-CoA in the cytosol. acyl-CoA oxidase (decanoyl-CoA), peroxisomal (EC 1.3.3.6), no gene assigned.